GCA_036503815.1 (dienerlab/2026_strain_course): L-asparagine degradation I
Organism: an organism or community that the file does not name
4 reactions and 4 genes.

- H2O + L-Glutamine → NH3 + L-Glutamate in the cytosol. L-Glutamine amidohydrolase (EC 3.5.1.38, 3.5.1.1), encoded by AP027764_1_1779 or AP027764_1_2110. KEGG R00256; MetaNetX MNXR100030.
- H2O + L-Asparagine → NH3 + L-Aspartate in the cytosol. L-Asparagine amidohydrolase (EC 3.5.1.38, 3.5.1.1), encoded by AP027764_1_1779 or AP027764_1_2110. KEGG R00485; MetaNetX MNXR96056.
- L-Aspartate → NH3 + Fumarate in the cytosol. L-Aspartate ammonia-lyase (EC 4.3.1.1), encoded by AP027764_1_1779 or AP027764_1_2110 or AP027764_1_2264 or AP027764_1_4128. KEGG R00490; MetaNetX MNXR96099.
- H2O + D-Glutamine → NH3 + D-Glutamate in the cytosol. D-Glutamine amidohydrolase (EC 3.5.1.38, 3.5.1.1), encoded by AP027764_1_1779 or AP027764_1_2110. KEGG R01579; MetaNetX MNXR107063.